A KEGG organism pathway
Organism: Danio aesculapii (panther danio) (Eukaryotes > Animals > Fishes > Cypriniformes)
Derived from the reference map by orthology, which does not show that the pathway is active here.
Only part of this genome's gene assignments is listed here.

Reaction sequence 1 (genes listed for only part of it)
1) Oxaloacetate + Acetyl-CoA => Citrate. Reaction R00351.
2) Citrate => Isocitrate. Citrate <=> cis-Aconitate + H2O (R01325, EC 4.2.1.3). Catalysed by aconitate hydratase: aco1 (130232495), aco2 (130238270). Then: Isocitrate <=> cis-Aconitate + H2O (R01900, EC 4.2.1.3). Catalysed by aconitate hydratase: aco1, aco2. Alternatively: Citrate <=> Isocitrate (R01324, EC 4.2.1.3). Catalysed by aconitate hydratase: aco1, aco2.
3) Isocitrate => 2-Oxoglutarate. Isocitrate + NADP+ <=> Oxalosuccinate + NADPH + H+ (R01899, EC 1.1.1.42). Catalysed by isocitrate dehydrogenase: idh1 (130235016), idh2 (130246166). Then: Oxalosuccinate <=> 2-Oxoglutarate + CO2 (R00268, EC 1.1.1.42). Catalysed by isocitrate dehydrogenase: idh1, idh2. Alternatively: Isocitrate + NADP+ <=> 2-Oxoglutarate + CO2 + NADPH + H+ (R00267, EC 1.1.1.42). Catalysed by isocitrate dehydrogenase: idh1, idh2. Alternatively: Isocitrate + NAD+ <=> 2-Oxoglutarate + CO2 + NADH + H+ (R00709, EC 1.1.1.41). Catalysed by isocitrate dehydrogenase (NAD+): idh3b (130215242), idh3g (130216856).

Reaction sequence 2
1) Carbamoyl phosphate + L-Ornithine => L-Citrulline. Carbamoyl phosphate + L-Ornithine <=> Orthophosphate + L-Citrulline (R01398, EC 2.1.3.3). Catalysed by ornithine carbamoyltransferase: otc (130235523).
2) L-Citrulline + L-Aspartate => N-(L-Arginino)succinate. ATP + L-Citrulline + L-Aspartate <=> AMP + Diphosphate + N-(L-Arginino)succinate (R01954, EC 6.3.4.5). Catalysed by argininosuccinate synthase: ass1 (130228758).
3) N-(L-Arginino)succinate => L-Arginine + Fumarate. N-(L-Arginino)succinate <=> Fumarate + L-Arginine (R01086, EC 4.3.2.1). Catalysed by argininosuccinate lyase: asl (130215115).

Reaction sequence 3
1) L-Serine + L-Homocysteine => L-Cystathionine. L-Serine + L-Homocysteine <=> L-Cystathionine + H2O (R01290, EC 4.2.1.22). Catalysed by cystathionine beta-synthase: cbsa (130229883), cbsb (130234542).
2) L-Cystathionine => L-Cysteine. L-Cystathionine + H2O <=> L-Cysteine + Ammonia + 2-Oxobutanoate (R01001, EC 4.4.1.1). Catalysed by cystathionine gamma-lyase: cth (130230857).

Reaction sequence 4 (genes listed for only part of it)
1) Glycerone phosphate <=> D-Glyceraldehyde 3-phosphate. D-Glyceraldehyde 3-phosphate <=> Glycerone phosphate (R01015, EC 5.3.1.1). Catalysed by triosephosphate isomerase (TIM): tpi1b (130243156), tpi1a (130246750).
2) D-Glyceraldehyde 3-phosphate <=> 3-Phospho-D-glyceroyl phosphate. D-Glyceraldehyde 3-phosphate + Orthophosphate + NAD+ <=> 3-Phospho-D-glyceroyl phosphate + NADH + H+ (R01061, EC 1.2.1.12). Catalysed by glyceraldehyde 3-phosphate dehydrogenase (phosphorylating): gapdh (130242776).
3) 3-Phospho-D-glyceroyl phosphate <=> 3-Phospho-D-glycerate. Reaction R01512.
4) 3-Phospho-D-glycerate <=> 2-Phospho-D-glycerate. 2-Phospho-D-glycerate <=> 3-Phospho-D-glycerate (R01518, EC 5.4.2.11). Catalysed by 2,3-bisphosphoglycerate-dependent phosphoglycerate mutase: pgam2 (130214496), pgam1b (130223653), pgam1a (130239987).
5) 2-Phospho-D-glycerate <=> Phosphoenolpyruvate. 2-Phospho-D-glycerate <=> Phosphoenolpyruvate + H2O (R00658, EC 4.2.1.11). Catalysed by enolase 4: eno4 (130244718).
6) Phosphoenolpyruvate => Pyruvate. ATP + Pyruvate <=> ADP + Phosphoenolpyruvate (R00200, EC 2.7.1.40). Catalysed by pyruvate kinase: pkmb (130219113), pkma (130245313).

Reaction sequence 5 (genes listed for only part of it)
1) 3-Phospho-D-glycerate <=> 3-Phosphonooxypyruvate. Reaction R01513.
2) 3-Phosphonooxypyruvate <=> O-Phospho-L-serine. O-Phospho-L-serine + 2-Oxoglutarate <=> 3-Phosphonooxypyruvate + L-Glutamate (R04173, EC 2.6.1.52). Catalysed by phosphoserine aminotransferase: psat1 (130229834).
3) O-Phospho-L-serine => L-Serine. O-Phospho-L-serine + H2O <=> L-Serine + Orthophosphate (R00582, EC 3.1.3.3). Catalysed by phosphoserine phosphatase: psph (130242308).

Reaction sequence 6 (genes listed for only part of it)
1) L-Glutamate => L-Glutamyl 5-phosphate. ATP + L-Glutamate <=> ADP + L-Glutamyl 5-phosphate (R00239, EC 2.7.2.11). Catalysed by delta-1-pyrroline-5-carboxylate synthetase: aldh18a1 (130238328).
2) L-Glutamyl 5-phosphate => L-Glutamate 5-semialdehyde. L-Glutamate 5-semialdehyde + Orthophosphate + NADP+ <=> L-Glutamyl 5-phosphate + NADPH + H+ (R03313, EC 1.2.1.41). Catalysed by delta-1-pyrroline-5-carboxylate synthetase: aldh18a1.
3) L-Glutamate 5-semialdehyde => (S)-1-Pyrroline-5-carboxylate. L-Glutamate 5-semialdehyde <=> (S)-1-Pyrroline-5-carboxylate + H2O (R03314). Non-enzymatic.
4) (S)-1-Pyrroline-5-carboxylate => L-Proline. Reaction R01251.

Further reactions
  L-Glutamate => N-Acetyl-L-glutamate. Acetyl-CoA + L-Glutamate <=> CoA + N-Acetyl-L-glutamate (R00259, EC 2.3.1.1). Catalysed by N-acetylglutamate synthase: nags (130218525).
  L-Methionine => S-Adenosyl-L-methionine. Orthophosphate + Diphosphate + S-Adenosyl-L-methionine <=> ATP + L-Methionine + H2O (R00177, EC 2.5.1.6). Catalysed by S-adenosylmethionine synthetase: mat2b (130214979), mat2ab (130229826), 130235804, mat2al (130235989), 130236131, mat1a (130239236).
  N-Acetylornithine => L-Ornithine. N-Acetylornithine + H2O <=> Acetate + L-Ornithine (R00669, EC 3.5.1.14). Catalysed by aminoacylase: acy1 (130216208), acy1.2 (130216209).
  L-Arginine => L-Ornithine + Urea. L-Arginine + H2O <=> L-Ornithine + Urea (R00551, EC 3.5.3.1). Catalysed by arginase: arg1 (130238554), arg2 (130239839).
  D-Ribulose 5-phosphate <=> D-Ribose 5-phosphate. D-Ribose 5-phosphate <=> D-Ribulose 5-phosphate (R01056, EC 5.3.1.6). Catalysed by ribose 5-phosphate isomerase A: rpia (130239788).
  D-Fructose 6-phosphate <=> D-Fructose 1,6-bisphosphate. ATP + D-Fructose 6-phosphate <=> ADP + D-Fructose 1,6-bisphosphate (R00756, EC 2.7.1.11). Catalysed by 6-phosphofructokinase 1: pfkma (130216926), pfkpa (130218155), pfkmb (130230906), pfkla (130235378), pfklb (130237026), pfkpb (130247863).
  D-Fructose 1,6-bisphosphate <=> D-Glyceraldehyde 3-phosphate. D-Fructose 1,6-bisphosphate <=> Glycerone phosphate + D-Glyceraldehyde 3-phosphate (R01068, EC 4.1.2.13). Catalysed by fructose-bisphosphate aldolase, class I: aldocb (130214521), aldoaa (130221491), aldoab (130238049), aldob (130240465), aldoca (130242438).
  Phenylpyruvate => L-Phenylalanine. L-Phenylalanine + 2-Oxoglutarate <=> Phenylpyruvate + L-Glutamate (R00694, EC 2.6.1.1). Catalysed by aspartate aminotransferase, mitochondrial: got2b (130232292), 130245380, got2a (130245652).
  3-(4-Hydroxyphenyl)pyruvate => L-Tyrosine. L-Tyrosine + 2-Oxoglutarate <=> 3-(4-Hydroxyphenyl)pyruvate + L-Glutamate (R00734, EC 2.6.1.1). Catalysed by aspartate aminotransferase, mitochondrial: got2b, 130245380, got2a.
  D-Ribose 5-phosphate => 5-Phospho-alpha-D-ribose 1-diphosphate. ATP + D-Ribose 5-phosphate <=> AMP + 5-Phospho-alpha-D-ribose 1-diphosphate (R01049, EC 2.7.6.1). Catalysed by ribose-phosphate pyrophosphokinase: prps1a (130229059), 130240614.
  Pyruvate => Oxaloacetate. ATP + Pyruvate + HCO3- <=> ADP + Orthophosphate + Oxaloacetate (R00344, EC 6.4.1.1). Catalysed by pyruvate carboxylase: pcxa (130214532), pcxb (130232392).
  L-Aspartate <=> Oxaloacetate. L-Aspartate + 2-Oxoglutarate <=> Oxaloacetate + L-Glutamate (R00355, EC 2.6.1.1). Catalysed by aspartate aminotransferase, mitochondrial: got2b, 130245380, got2a.
  L-Aspartate => L-Asparagine. ATP + L-Aspartate + L-Glutamine + H2O <=> AMP + Diphosphate + L-Asparagine + L-Glutamate (R00578, EC 6.3.5.4). Catalysed by asparagine synthase (glutamine-hydrolysing): asns (130247171).
  L-Glutamate => L-Glutamine. ATP + L-Glutamate + Ammonia <=> ADP + Orthophosphate + L-Glutamine (R00253, EC 6.3.1.2). Catalysed by glutamine synthetase: 130215047, glulb (130230686), glula (130241497).

Name of this pathway: Biosynthesis of amino acids - Danio aesculapii (panther danio)
KEGG pathway daes01230
Class: Pathway map

This map presents a modular architecture of the biosynthesis pathways of twenty amino acids, which may be viewed as consisting of the core part and its extensions. The core part is the KEGG module for conversion of three-carbon compounds from glyceraldehyde-3P to pyruvate, together with the pathways around serine and glycine. This KEGG module is the most conserved one in the KEGG MODULE database and is found in almost all the completely sequenced genomes. The extensions are the pathways containing the reaction modules RM001, RM033, RM032, and RM002 for biosynthesis of branched-chain amino acids (left) and basic amino acids (bottom), and the pathways for biosynthesis of histidine and aromatic amino acids (top right). It is interesting to note that the so-called essential amino acids that cannot be synthesized in human and other organisms generally appear in these extensions. Furthermore, the bottom extension of basic amino acids appears to be most divergent containing multiple pathways for lysine biosynthesis and multiple gene sets for arginine biosynthesis.

Modules complete in this genome
  Cysteine biosynthesis, homocysteine + serine => cysteine (M00338)
  Citrate cycle, first carbon oxidation, oxaloacetate => 2-oxoglutarate (M00010)
  PRPP biosynthesis, ribose-5P => PRPP (M00005)
  Pentose phosphate pathway, non-oxidative phase, fructose-6P => ribose-5P (M00007)
  Arginine biosynthesis, ornithine => arginine (M00844)
